Vancomycin resistance - Mycobacterium intracellulare subsp. yongonense
KEGG pathway myo01502
Organism: Mycobacterium intracellulare subsp. yongonense (Prokaryotes > Bacteria > Actinomycetota > Mycobacterium)
Genes are placed on KEGG's reference pathway by orthology. The organism may not use every step.
Class: Human Diseases > Drug resistance: antimicrobial

Vancomycin (VCM) is a glycopeptide antibiotic agent that inhibits the synthesis of peptidolgycan in the production of bacterial cell walls. It is active in most Gram-positive bacteria and acts by binding to the D-Ala-D-Ala C-terminus of pentapeptide, thus blocking the addition of subunits to the peptidoglycan backbone. The resistance to VCM was first described among enterococci in the late 1980s in Europe. Subsequently, vancomycin-resistant enteococci (VRE) have been observed in many countries. The genes encoding resistance are carried on plasmids that can tranfer themselves from cell to cell and on tranponsons that can jump from plamids to the chromosome. Up to now, at least six resistance operon types are characterized, namely VanA, VanB, VanC, VanD, VanE and VanG. The VanA and VanB operons are detected on plasmids or in the chromosome, whereas the rest are found in the chromosome. In addition, Streptomyces, which is non-pathogenic, non-glycopeptide-producing actinomycete, also shows high-level resistance to VCM. In Streptomyces, novel genes (vanK and vanJ) are characterized with no counterparts found in the resistance clusters of pathogenic bacteria. The expression of vancomycin resistance pathway is induced by the VanS-VanR two component system, and D-Ala-D-Lac or D-Ala-D-Ser dipsipeptides are formed in place of D-Ala-D-Ala dipeptide. Thus, VCM cannot bind to pentadepsipeptide[D-Lac] or pentadepsipeptide[D-Ser]. The D-Ala-D-Lac variation shows high levels of resistance to VCM, especially in VanA type, wheras the D-Ala-D-Ser variation shows low levels of resistance. The modified pepidoglycan can interact with cross-linking enzymes (PBPs), thus cell wall is successfully formed.

[Genes]
  OEM_07120: lpqR [K08641; EC 3.4.13.22]
  OEM_37140: D-alanyl-alanine synthetase A [K01921; EC 6.3.2.4]
  OEM_42820: alanine racemase [K01775; EC 5.1.1.1]
  OEM_20910: hypothetical protein [K01929; EC 6.3.2.10]
  OEM_20920: phospho-N-acetylmuramoyl-pentapeptide-transferase [K01000; EC 2.7.8.13]
  OEM_20950: N-acetylglucosaminyl transferase [K02563; EC 2.4.1.227]
